One subsystem of AGORA2 Escherichia coli XH001, a genome-scale metabolic model of Escherichia coli XH001, version 2.01: 6 reactions and 4 genes.

1. L-ascorbate 6-phosphate lactonase, EC 3.1.1.-
   L-ascorbate-6-phosphate + Water → 3-keto-L-gulonate-6-phosphate + proton  (cytosol)
   Genes: IAM_RS14480

2. galactarate dehydratase, EC 4.2.1.42
   D-Galactarate → 5-Dehydro-4-deoxy-D-glucarate + Water  (cytosol)
   Genes: IAM_RS09740

3. 5-dehydro-4-deoxyglucarate aldolase, EC 4.1.2.20
   5-Dehydro-4-deoxy-D-glucarate → 2-Hydroxy-3-oxopropanoate + Pyruvate  (cytosol)
   Genes: IAM_RS09730

4. 2-dehydro-3-deoxyglucarate aldolase (EC 4.1.2.20)
   2-Hydroxy-3-oxopropanoate + Pyruvate ⇌ 2-Dehydro-3-deoxy-D-glucarate  (cytosol)
   Genes: IAM_RS09730

5. glucarate dehydratase, EC 4.2.1.40
   D-glucarate(2-) → 5-Dehydro-4-deoxy-D-glucarate + Water  (cytosol)
   Genes: IAM_RS17980

6. D-glucarate hydro-lyase, EC 4.2.1.40
   D-glucarate(2-) → 2-Dehydro-3-deoxy-D-glucarate + Water  (cytosol)
   Genes: IAM_RS17980

Subsystem: Ascorbate and aldarate metabolism